Lactobacillus reuteri strain 105n (Tjmoutinho/Lactobacillus): Pantothenate and CoA biosynthesis
Organism: Limosilactobacillus reuteri
11 reactions and 7 genes.
The model file names no subsystems; reactions are grouped by the subsystem or pathway that their identifiers have in BiGG, VMH, KEGG or MetaCyc, so a group may be only a fragment of its pathway.

reaction | equation | compartment | EC | gene rule | PMID
rxn12510_c: ATP:pantothenate 4'-phosphotransferase | ATP + PAN <=> ADP + H+ + 4-phosphopantothenate | cytosol | 2.7.1.33 | 1598_._340_._peg_._247 or 1598_._340_._peg_._247 | -
rxn09177_c: (R)-4'-Phosphopantothenate:L-cysteine ligase | CTP + L-Cysteine + 4-phosphopantothenate => PPi + CMP + 2 H+ + (R)-4'-Phosphopantothenoyl-L-cysteine | cytosol | 6.3.2.5 | 1598_._340_._peg_._2191 | -
rxn03047_c: ATP:pantothenate 4'-phosphotransferase | ATP + N-Pantothenoylcysteine <=> ADP + H+ + (R)-4'-Phosphopantothenoyl-L-cysteine | cytosol | 2.7.1.33 | 1598_._340_._peg_._247 | -
rxn02341_c: N-[(R)-4'-Phosphopantothenoyl]-L-cysteine carboxy-lyase | H+ + (R)-4'-Phosphopantothenoyl-L-cysteine => CO2 + Phosphopantetheine | cytosol | 4.1.1.36 | 1598_._340_._peg_._2191 and 1598_._340_._peg_._2191 | -
rxn02175_c: ATP:pantetheine-4'-phosphate adenylyltransferase | ATP + Phosphopantetheine <=> PPi + Dephospho-CoA | cytosol | 2.7.7.3 | 1598_._340_._peg_._1784 | -
rxn00100_c: ATP:dephospho-CoA 3'-phosphotransferase | ATP + Dephospho-CoA => ADP + CoA + H+ | cytosol | 2.7.1.24 | 1598_._340_._peg_._1070 | -
rxn02128_c: ATP:pantothenate 4'-phosphotransferase | ATP + Pantetheine <=> ADP + H+ + Phosphopantetheine | cytosol | 2.7.1.33, 2.7.1.34 | 1598_._340_._peg_._247 | -
rxn06022_c: [Acyl-carrier-protein] 4'-pantetheine-phosphohydrolase | 2 H+ + Phosphopantetheine + apo-ACP => H2O + ACP | cytosol | 3.1.4.14 | - | -
rxn12512_c: (R)-4'-Phosphopantothenate:L-cysteine ligase | ATP + L-Cysteine + 4-phosphopantothenate => PPi + AMP + 2 H+ + (R)-4'-Phosphopantothenoyl-L-cysteine | cytosol | 6.3.2.5, 6.3.2.51 | 1598_._340_._peg_._2191 | -
rxn01790_c: (R)-Pantoate:NADP+ 2-oxidoreductase | NADP + Pantoate <=> NADPH + H+ + 2-Dehydropantoate | cytosol | 1.1.1.169 | (1598_._340_._peg_._1294 or 1598_._340_._peg_._1536) or (1598_._340_._peg_._1294 or 1598_._340_._peg_._1536) | -
rxn00912_c: 5,10-Methylenetetrahydrofolate:3-methyl-2-oxobutanoate hydroxymethyltransferase | H2O + 3-Methyl-2-oxobutanoate + 5-10-Methylenetetrahydrofolate <=> Tetrahydrofolate + 2-Dehydropantoate | cytosol | 2.1.2.11 | 1598_._340_._peg_._987 | -